Glutamate metabolism in Staphylococcus aureus HIF003 B2N C
Subsystem of AGORA2 Staphylococcus aureus HIF003 B2N C, a genome-scale metabolic model of Staphylococcus aureus HIF003 B2N C, version 2.01. It holds 7 reactions and 8 genes.

- 1-Pyrroline-5-carboxylate + 2 H2O + NAD+ -> L-glutamate + H+ + NADH in the cytosol. 1-pyrroline-5-carboxylate dehydrogenase (EC 1.5.1.12), encoded by SW1_RS13765.
- ATP + L-glutamate + Ammonium -> ADP + L-glutamine + H+ + phosphate in the cytosol. Glutamine Synthetase (EC 6.3.1.2), encoded by 1156998.3.719_18.peg.
- 2 L-glutamate + NADP+ <-> 2-Oxoglutarate + L-glutamine + H+ + NADPH in the cytosol. L-Glutamate:NADP+ oxidoreductase (transaminating) (EC 1.4.1.13), encoded by SW1_RS16450 and SW1_RS16455.
- 2-Oxoglutarate + D-alanine <-> D-Glutamate + Pyruvate in the cytosol. D-alanine transaminase (EC 2.6.1.21), encoded by SW1_RS09705.
- D-Glutamate <-> L-glutamate in the cytosol. glutamate racemase (EC 5.1.1.3), encoded by 1156998.3.558.peg.
- 2-Oxoglutarate + L-glutamine + H+ + NADH -> 2 L-glutamate + NAD+ in the cytosol. glutamate synthase (NADH2) (EC 1.4.1.13), encoded by 1156998.3.2508_1.peg or 1156998.3.2509_2.peg.
- L-Glutamate 5-semialdehyde + H2O + NAD+ -> L-glutamate + 2 H+ + NADH in the cytosol. 1-pyrroline-5-carboxylate dehydrogenase (EC 1.5.1.12), encoded by SW1_RS13765.